Thiamine metabolism in Subdoligranulum variabile DSM 15176
Subsystem of . (ModelSEED/MicrobiomeNotebooks), a genome-scale metabolic model of Subdoligranulum variabile DSM 15176. It holds 8 reactions and 6 genes.
The model file names no subsystems; reactions are grouped by the subsystem or pathway that their identifiers have in BiGG, VMH, KEGG or MetaCyc, so a group may be only a fragment of its pathway.

reaction | equation | compartment | EC | gene rule | PMID
ATP:4-amino-5-hydroxymethyl-2-methylpyrimidine 5-phosphotransferase | ATP + Toxopyrimidine => ADP + H+ + 4-Amino-5-phosphomethyl-2-methylpyrimidine | cytosol | 2.7.1.49 | LNLACP_09860 | -
ATP:4-amino-2-methyl-5-phosphomethylpyrimidine phosphotransferase | ATP + H+ + 4-Amino-5-phosphomethyl-2-methylpyrimidine => ADP + 4-Amino-2-methyl-5-diphosphomethylpyrimidine | cytosol | 2.7.4.7 | LNLACP_09860 | -
2-methyl-4-amino-5-hydroxymethylpyrimidine-diphosphate:4-methyl-5-(2-phosphoethyl)-thiazole 2-methyl-4-aminopyridine-5-methenyltransferase | 4-Methyl-5--2-phosphoethyl-thiazole + 4-Amino-2-methyl-5-diphosphomethylpyrimidine => PPi + Thiamine phosphate | cytosol | 2.5.1.3 | LNLACP_09865 | -
thiamine-phosphate diphosphorylase | 2 H+ + 4-Amino-2-methyl-5-diphosphomethylpyrimidine + 2-(2-Carboxy-4-methylthiazol-5-yl)ethyl phosphate => CO2 + PPi + Thiamine phosphate | cytosol | 2.5.1.3 | LNLACP_09865 | -
ATP:thiamine diphosphotransferase | ATP + Thiamin => AMP + TPP + H+ | cytosol | 2.7.6.2 | LNLACP_00435 or LNLACP_00435 | -
1-Deoxy-D-xylulose-5-phosphate pyruvate-lyase (carboxylating) | Pyruvate + H+ + Glyceraldehyde3-phosphate => CO2 + 1-deoxy-D-xylulose5-phosphate | cytosol | 2.2.1.7 | LNLACP_14560 | -
ATP:4-methyl-5-(2-hydroxyethyl)-thiazole 2-phosphotransferase | ATP + 4-Methyl-5--2-hydroxyethyl-thiazole => ADP + H+ + 4-Methyl-5--2-phosphoethyl-thiazole | cytosol | 2.7.1.50 | LNLACP_09870 | -
thiC (gene name) | S-Adenosyl-L-methionine + AIR => Formate + L-Methionine + H+ + CO + 4-Amino-5-phosphomethyl-2-methylpyrimidine + 5'-Deoxyadenosine | cytosol | 4.1.99.17 | LNLACP_09855 | -

Genes: LNLACP_09865, LNLACP_09860, LNLACP_00435, LNLACP_14560, LNLACP_09870, LNLACP_09855